Pathway: Biosynthesis of amino acids - Clostridium thermosuccinogenes
KEGG pathway cthd01230
Organism: Clostridium thermosuccinogenes (Prokaryotes > Bacteria > Clostridia > Clostridium)
The steps and any description are KEGG's general ones. This genome's genes are matched to them by orthology.
Class: Pathway map

## Valine/isoleucine biosynthesis, pyruvate => valine / 2-oxobutanoate => isoleucine (module M00019, complete in this genome)
1. Pyruvate => (S)-2-Acetolactate. (S)-2-Acetolactate + CO2 <=> 2 Pyruvate (R00226, EC 2.2.1.6). Catalysed by acetolactate synthase I/II/III large subunit: ilvB (CDO33_15665), ilvB (CDO33_18655); acetolactate synthase I/III small subunit: CDO33_18650.
2. (S)-2-Acetolactate <=> 3-Hydroxy-3-methyl-2-oxobutanoic acid (R05071, EC 1.1.1.86). Catalysed by ketol-acid reductoisomerase: CDO33_18645.
3. 3-Hydroxy-3-methyl-2-oxobutanoic acid => (R)-2,3-Dihydroxy-3-methylbutanoate. (R)-2,3-Dihydroxy-3-methylbutanoate + NADP+ <=> 3-Hydroxy-3-methyl-2-oxobutanoic acid + NADPH + H+ (R04440, EC 1.1.1.86). Catalysed by ketol-acid reductoisomerase: CDO33_18645.
* Alternative to steps 2-3: (S)-2-Acetolactate => (R)-2,3-Dihydroxy-3-methylbutanoate. (R)-2,3-Dihydroxy-3-methylbutanoate + NADP+ <=> (S)-2-Acetolactate + NADPH + H+ (R04439, EC 1.1.1.86). Catalysed by ketol-acid reductoisomerase: CDO33_18645.
4. (R)-2,3-Dihydroxy-3-methylbutanoate => 3-Methyl-2-oxobutanoic acid. (R)-2,3-Dihydroxy-3-methylbutanoate <=> 3-Methyl-2-oxobutanoic acid + H2O (R04441, EC 4.2.1.9). Catalysed by dihydroxy-acid dehydratase: ilvD (CDO33_15670).
5. 3-Methyl-2-oxobutanoic acid <=> L-Valine. L-Valine + 2-Oxoglutarate <=> 3-Methyl-2-oxobutanoic acid + L-Glutamate (R01214, EC 2.6.1.42). Catalysed by branched-chain amino acid aminotransferase: CDO33_04690, CDO33_06695.
6. New starting compound: 2-Oxobutanoate => (S)-2-Aceto-2-hydroxybutanoate. Pyruvate + 2-Oxobutanoate <=> (S)-2-Aceto-2-hydroxybutanoate + CO2 (R08648, EC 2.2.1.6). Catalysed by acetolactate synthase I/II/III large subunit: ilvB; acetolactate synthase I/III small subunit: CDO33_18650.
7. (S)-2-Aceto-2-hydroxybutanoate <=> (R)-3-Hydroxy-3-methyl-2-oxopentanoate (R05069, EC 1.1.1.86). Catalysed by ketol-acid reductoisomerase: CDO33_18645.
8. (R)-3-Hydroxy-3-methyl-2-oxopentanoate => (R)-2,3-Dihydroxy-3-methylpentanoate. (R)-2,3-Dihydroxy-3-methylpentanoate + NADP+ <=> (R)-3-Hydroxy-3-methyl-2-oxopentanoate + NADPH + H+ (R05068, EC 1.1.1.86). Catalysed by ketol-acid reductoisomerase: CDO33_18645.
9. (R)-2,3-Dihydroxy-3-methylpentanoate => (S)-3-Methyl-2-oxopentanoic acid. (R)-2,3-Dihydroxy-3-methylpentanoate <=> (S)-3-Methyl-2-oxopentanoic acid + H2O (R05070, EC 4.2.1.9). Catalysed by dihydroxy-acid dehydratase: ilvD.
10. (S)-3-Methyl-2-oxopentanoic acid <=> L-Isoleucine. L-Isoleucine + 2-Oxoglutarate <=> (S)-3-Methyl-2-oxopentanoic acid + L-Glutamate (R02199, EC 2.6.1.42). Catalysed by branched-chain amino acid aminotransferase: CDO33_04690, CDO33_06695.

## Lysine biosynthesis, DAP aminotransferase pathway, aspartate => lysine (module M00527, complete in this genome)
1. L-Aspartate => 4-Phospho-L-aspartate. ATP + L-Aspartate <=> ADP + 4-Phospho-L-aspartate (R00480, EC 2.7.2.4). Catalysed by aspartate kinase: CDO33_16320.
2. 4-Phospho-L-aspartate => L-Aspartate 4-semialdehyde. L-Aspartate 4-semialdehyde + Orthophosphate + NADP+ <=> 4-Phospho-L-aspartate + NADPH + H+ (R02291, EC 1.2.1.11). Catalysed by aspartate-semialdehyde dehydrogenase: CDO33_07405.
3. L-Aspartate 4-semialdehyde => (2S,4S)-4-Hydroxy-2,3,4,5-tetrahydrodipicolinate. L-Aspartate 4-semialdehyde + Pyruvate <=> (2S,4S)-4-Hydroxy-2,3,4,5-tetrahydrodipicolinate + H2O (R10147, EC 4.3.3.7). Catalysed by 4-hydroxy-tetrahydrodipicolinate synthase: CDO33_07400.
4. (2S,4S)-4-Hydroxy-2,3,4,5-tetrahydrodipicolinate => 2,3,4,5-Tetrahydrodipicolinate. 2,3,4,5-Tetrahydrodipicolinate + NAD+ + H2O <=> (2S,4S)-4-Hydroxy-2,3,4,5-tetrahydrodipicolinate + NADH + H+ (R04198, EC 1.17.1.8). Catalysed by 4-hydroxy-tetrahydrodipicolinate reductase: CDO33_07395, dapB (CDO33_14730). Alternatively: 2,3,4,5-Tetrahydrodipicolinate + NADP+ + H2O <=> (2S,4S)-4-Hydroxy-2,3,4,5-tetrahydrodipicolinate + NADPH + H+ (R04199, EC 1.17.1.8). Catalysed by 4-hydroxy-tetrahydrodipicolinate reductase: CDO33_07395, dapB.
5. 2,3,4,5-Tetrahydrodipicolinate => LL-2,6-Diaminoheptanedioate. LL-2,6-Diaminoheptanedioate + 2-Oxoglutarate <=> 2,3,4,5-Tetrahydrodipicolinate + L-Glutamate + H2O (R07613, EC 2.6.1.83). Catalysed by LL-diaminopimelate aminotransferase: CDO33_08105.
6. LL-2,6-Diaminoheptanedioate <=> meso-2,6-Diaminoheptanedioate (R02735, EC 5.1.1.7). Catalysed by diaminopimelate epimerase: CDO33_08100.
7. meso-2,6-Diaminoheptanedioate => L-Lysine. meso-2,6-Diaminoheptanedioate <=> L-Lysine + CO2 (R00451, EC 4.1.1.20). Catalysed by diaminopimelate decarboxylase: lysA (CDO33_09450).

## Histidine biosynthesis, PRPP => histidine (module M00026, complete in this genome)
1. 5-Phospho-alpha-D-ribose 1-diphosphate => 1-(5-Phospho-D-ribosyl)-ATP. 1-(5-Phospho-D-ribosyl)-ATP + Diphosphate <=> ATP + 5-Phospho-alpha-D-ribose 1-diphosphate (R01071, EC 2.4.2.17). Catalysed by ATP phosphoribosyltransferase: CDO33_17980; ATP phosphoribosyltransferase regulatory subunit: hisZ (CDO33_17985).
2. 1-(5-Phospho-D-ribosyl)-ATP => Phosphoribosyl-AMP. 1-(5-Phospho-D-ribosyl)-ATP + H2O <=> Phosphoribosyl-AMP + Diphosphate (R04035, EC 3.6.1.31). Catalysed by phosphoribosyl-AMP cyclohydrolase / phosphoribosyl-ATP pyrophosphohydrolase: CDO33_17935.
3. Phosphoribosyl-AMP => 5-(5-Phospho-D-ribosylaminoformimino)-1-(5-phosphoribosyl)-imidazole-4-carboxamide. Phosphoribosyl-AMP + H2O <=> 5-(5-Phospho-D-ribosylaminoformimino)-1-(5-phosphoribosyl)-imidazole-4-carboxamide (R04037, EC 3.5.4.19). Catalysed by phosphoribosyl-AMP cyclohydrolase / phosphoribosyl-ATP pyrophosphohydrolase: CDO33_17935.
4. 5-(5-Phospho-D-ribosylaminoformimino)-1-(5-phosphoribosyl)-imidazole-4-carboxamide <=> N-(5'-Phospho-D-1'-ribulosylformimino)-5-amino-1-(5''-phospho-D-ribosyl)-4-imidazolecarboxamide (R04640, EC 5.3.1.16). Catalysed by phosphoribosylformimino-5-aminoimidazole carboxamide ribotide isomerase: hisA (CDO33_17945).
5. N-(5'-Phospho-D-1'-ribulosylformimino)-5-amino-1-(5''-phospho-D-ribosyl)-4-imidazolecarboxamide => D-erythro-1-(Imidazol-4-yl)glycerol 3-phosphate. N-(5'-Phospho-D-1'-ribulosylformimino)-5-amino-1-(5''-phospho-D-ribosyl)-4-imidazolecarboxamide + L-Glutamine <=> D-erythro-1-(Imidazol-4-yl)glycerol 3-phosphate + 1-(5'-Phosphoribosyl)-5-amino-4-imidazolecarboxamide + L-Glutamate (R04558, EC 4.3.2.10). Catalysed by imidazole glycerol-phosphate synthase subunit HisF: CDO33_17940; imidazole glycerol-phosphate synthase subunit HisH: hisH (CDO33_17950).
6. D-erythro-1-(Imidazol-4-yl)glycerol 3-phosphate => 3-(Imidazol-4-yl)-2-oxopropyl phosphate. D-erythro-1-(Imidazol-4-yl)glycerol 3-phosphate <=> 3-(Imidazol-4-yl)-2-oxopropyl phosphate + H2O (R03457, EC 4.2.1.19). Catalysed by imidazoleglycerol-phosphate dehydratase: hisB (CDO33_17965).
7. 3-(Imidazol-4-yl)-2-oxopropyl phosphate => L-Histidinol phosphate. L-Histidinol phosphate + 2-Oxoglutarate <=> 3-(Imidazol-4-yl)-2-oxopropyl phosphate + L-Glutamate (R03243, EC 2.6.1.9). Catalysed by histidinol-phosphate aminotransferase: CDO33_17970.
8. L-Histidinol phosphate => L-Histidinol. L-Histidinol phosphate + H2O <=> L-Histidinol + Orthophosphate (R03013, EC 3.1.3.15). Catalysed by histidinol-phosphatase (PHP family): CDO33_08840.
9. L-Histidinol => L-Histidinal. L-Histidinol + NAD+ <=> L-Histidinal + NADH + H+ (R03012, EC 1.1.1.23). Catalysed by histidinol dehydrogenase: hisD (CDO33_17975).
10. L-Histidinal => L-Histidine. L-Histidinal + H2O + NAD+ <=> L-Histidine + NADH + H+ (R01163, EC 1.1.1.23). Catalysed by histidinol dehydrogenase: hisD.

## Methionine biosynthesis, aspartate => homoserine => methionine (module M00017, complete in this genome)
1. L-Aspartate => 4-Phospho-L-aspartate. Reaction R00480 (CDO33_16320), as in step 1 of module M00527.
2. 4-Phospho-L-aspartate => L-Aspartate 4-semialdehyde. Reaction R02291 (CDO33_07405), as in step 2 of module M00527.
3. L-Aspartate 4-semialdehyde => L-Homoserine. L-Homoserine + NAD+ <=> L-Aspartate 4-semialdehyde + NADH + H+ (R01773, EC 1.1.1.3). Catalysed by homoserine dehydrogenase: CDO33_10815, CDO33_16325. Alternatively: L-Homoserine + NADP+ <=> L-Aspartate 4-semialdehyde + NADPH + H+ (R01775, EC 1.1.1.3). Catalysed by homoserine dehydrogenase: CDO33_10815, CDO33_16325.
4. L-Homoserine => O-Succinyl-L-homoserine. Succinyl-CoA + L-Homoserine <=> CoA + O-Succinyl-L-homoserine (R01777, EC 2.3.1.46). Catalysed by homoserine O-succinyltransferase/O-acetyltransferase: CDO33_16075.
5. O-Succinyl-L-homoserine => L-Cystathionine. O-Succinyl-L-homoserine + L-Cysteine <=> L-Cystathionine + Succinate (R03260, EC 2.5.1.48). Catalysed by cystathionine gamma-synthase: CDO33_03460.
6. From the product of step 3: L-Homoserine => O-Phospho-L-homoserine. Reaction R01771. No gene is listed for this step.
7. O-Phospho-L-homoserine => L-Cystathionine. Reaction R13363. No gene is listed for this step.
8. L-Cystathionine => L-Homocysteine. L-Cystathionine + H2O <=> L-Homocysteine + Ammonia + Pyruvate (R01286, EC 4.4.1.13). Catalysed by cysteine-S-conjugate beta-lyase: CDO33_03465.
9. L-Homocysteine => L-Methionine. 5-Methyltetrahydrofolate + L-Homocysteine <=> Tetrahydrofolate + L-Methionine (R00946, EC 2.1.1.13). Catalysed by 5-methyltetrahydrofolate--homocysteine methyltransferase: CDO33_18945.

## Tryptophan biosynthesis, chorismate => tryptophan (module M00023, complete in this genome)
1. Chorismate => Anthranilate. Chorismate + Ammonia <=> Anthranilate + Pyruvate + H2O (R00985, EC 4.1.3.27). Catalysed by anthranilate synthase component I: trpE (CDO33_02240); anthranilate synthase component II: CDO33_02245. Alternatively: Chorismate + L-Glutamine <=> Anthranilate + Pyruvate + L-Glutamate (R00986, EC 4.1.3.27). Catalysed by anthranilate synthase component I: trpE; anthranilate synthase component II: CDO33_02245.
2. Anthranilate => N-(5-Phospho-D-ribosyl)anthranilate. N-(5-Phospho-D-ribosyl)anthranilate + Diphosphate <=> Anthranilate + 5-Phospho-alpha-D-ribose 1-diphosphate (R01073, EC 2.4.2.18). Catalysed by anthranilate phosphoribosyltransferase: trpD (CDO33_02250).
3. N-(5-Phospho-D-ribosyl)anthranilate <=> 1-(2-Carboxyphenylamino)-1-deoxy-D-ribulose 5-phosphate (R03509, EC 5.3.1.24). Catalysed by phosphoribosylanthranilate isomerase: CDO33_02260.
4. 1-(2-Carboxyphenylamino)-1-deoxy-D-ribulose 5-phosphate => Indoleglycerol phosphate. 1-(2-Carboxyphenylamino)-1-deoxy-D-ribulose 5-phosphate <=> Indoleglycerol phosphate + CO2 + H2O (R03508, EC 4.1.1.48). Catalysed by indole-3-glycerol phosphate synthase: CDO33_02255.
5. Indoleglycerol phosphate => L-Tryptophan. L-Serine + Indoleglycerol phosphate <=> L-Tryptophan + D-Glyceraldehyde 3-phosphate + H2O (R02722, EC 4.2.1.20). Catalysed by tryptophan synthase alpha chain: CDO33_02270; tryptophan synthase beta chain: trpB (CDO33_02265); tryptophan synthase beta chain: CDO33_00110.

## Glycolysis, core module involving three-carbon compounds (module M00002, complete in this genome)
1. Glycerone phosphate <=> D-Glyceraldehyde 3-phosphate. Reaction R01015. No gene is listed for this step.
2. D-Glyceraldehyde 3-phosphate <=> 3-Phospho-D-glyceroyl phosphate. D-Glyceraldehyde 3-phosphate + Orthophosphate + NAD+ <=> 3-Phospho-D-glyceroyl phosphate + NADH + H+ (R01061, EC 1.2.1.12, 1.2.1.59). Catalysed by glyceraldehyde 3-phosphate dehydrogenase (phosphorylating): gap (CDO33_08355), gap (CDO33_15090); glyceraldehyde-3-phosphate dehydrogenase (NAD(P)+) (phosphorylating): CDO33_05860. Alternatively: D-Glyceraldehyde 3-phosphate + Orthophosphate + NADP+ <=> 3-Phospho-D-glyceroyl phosphate + NADPH + H+ (R01063, EC 1.2.1.59). Catalysed by glyceraldehyde-3-phosphate dehydrogenase (NAD(P)+) (phosphorylating): CDO33_05860.
3. 3-Phospho-D-glyceroyl phosphate <=> 3-Phospho-D-glycerate. ATP + 3-Phospho-D-glycerate <=> ADP + 3-Phospho-D-glyceroyl phosphate (R01512, EC 2.7.2.3). Catalysed by phosphoglycerate kinase: pgk (CDO33_05865), CDO33_15085.
4. 3-Phospho-D-glycerate <=> 2-Phospho-D-glycerate. 2-Phospho-D-glycerate <=> 3-Phospho-D-glycerate (R01518, EC 5.4.2.11, 5.4.2.12). Catalysed by 2,3-bisphosphoglycerate-dependent phosphoglycerate mutase: CDO33_08755; 2,3-bisphosphoglycerate-independent phosphoglycerate mutase: CDO33_02285, CDO33_15075; 2,3-bisphosphoglycerate-independent phosphoglycerate mutase: CDO33_09280.
5. 2-Phospho-D-glycerate <=> Phosphoenolpyruvate. 2-Phospho-D-glycerate <=> Phosphoenolpyruvate + H2O (R00658, EC 4.2.1.11). Catalysed by enolase 1/2/3: CDO33_15070.
6. Phosphoenolpyruvate => Pyruvate. ATP + Pyruvate <=> ADP + Phosphoenolpyruvate (R00200, EC 2.7.1.40). Catalysed by pyruvate kinase: pyk (CDO33_14115).

## Ornithine biosynthesis, glutamate => ornithine (module M00028, complete in this genome)
1. L-Glutamate => N-Acetyl-L-glutamate. Acetyl-CoA + L-Glutamate <=> CoA + N-Acetyl-L-glutamate (R00259, EC 2.3.1.1). Catalysed by glutamate N-acetyltransferase / amino-acid N-acetyltransferase: CDO33_16185; N-acetylglutamate synthase: CDO33_12115.
2. N-Acetyl-L-glutamate => N-Acetyl-L-glutamate 5-phosphate. ATP + N-Acetyl-L-glutamate <=> ADP + N-Acetyl-L-glutamate 5-phosphate (R02649, EC 2.7.2.8). Catalysed by acetylglutamate kinase: argB (CDO33_03055).
3. N-Acetyl-L-glutamate 5-phosphate => N-Acetyl-L-glutamate 5-semialdehyde. N-Acetyl-L-glutamate 5-semialdehyde + Orthophosphate + NADP+ <=> N-Acetyl-L-glutamate 5-phosphate + NADPH + H+ (R03443, EC 1.2.1.38). Catalysed by N-acetyl-gamma-glutamyl-phosphate reductase: CDO33_03060.
4. N-Acetyl-L-glutamate 5-semialdehyde => N-Acetylornithine. N-Acetylornithine + 2-Oxoglutarate <=> N-Acetyl-L-glutamate 5-semialdehyde + L-Glutamate (R02283, EC 2.6.1.11). Catalysed by acetylornithine/N-succinyldiaminopimelate aminotransferase: CDO33_03050.
5. N-Acetylornithine => L-Ornithine. N-Acetylornithine + L-Glutamate <=> L-Ornithine + N-Acetyl-L-glutamate (R02282, EC 2.3.1.35). Catalysed by glutamate N-acetyltransferase / amino-acid N-acetyltransferase: CDO33_16185.

## Citrate cycle, first carbon oxidation, oxaloacetate => 2-oxoglutarate (module M00010, complete in this genome)
1. Oxaloacetate + Acetyl-CoA => Citrate. Citrate + CoA <=> Acetyl-CoA + H2O + Oxaloacetate (R00351, EC 2.3.3.3). Catalysed by citrate (Re)-synthase: CDO33_16290.
2. Citrate => Isocitrate. Citrate <=> cis-Aconitate + H2O (R01325, EC 4.2.1.3). Catalysed by aconitate hydratase: CDO33_16285. Then: Isocitrate <=> cis-Aconitate + H2O (R01900, EC 4.2.1.3). Catalysed by aconitate hydratase: CDO33_16285. Alternatively: Citrate <=> Isocitrate (R01324, EC 4.2.1.3). Catalysed by aconitate hydratase: CDO33_16285.
3. Isocitrate => 2-Oxoglutarate. Isocitrate + NADP+ <=> Oxalosuccinate + NADPH + H+ (R01899, EC 1.1.1.42). Catalysed by isocitrate dehydrogenase: CDO33_04310. Then: Oxalosuccinate <=> 2-Oxoglutarate + CO2 (R00268, EC 1.1.1.42). Catalysed by isocitrate dehydrogenase: CDO33_04310. Alternatively: Isocitrate + NADP+ <=> 2-Oxoglutarate + CO2 + NADPH + H+ (R00267, EC 1.1.1.42). Catalysed by isocitrate dehydrogenase: CDO33_04310.

## Proline biosynthesis, glutamate => proline (module M00015, complete in this genome)
1. L-Glutamate => L-Glutamyl 5-phosphate. ATP + L-Glutamate <=> ADP + L-Glutamyl 5-phosphate (R00239, EC 2.7.2.11). Catalysed by glutamate 5-kinase: proB (CDO33_14105).
2. L-Glutamyl 5-phosphate => L-Glutamate 5-semialdehyde. L-Glutamate 5-semialdehyde + Orthophosphate + NADP+ <=> L-Glutamyl 5-phosphate + NADPH + H+ (R03313, EC 1.2.1.41). Catalysed by glutamate-5-semialdehyde dehydrogenase: CDO33_14100.
3. L-Glutamate 5-semialdehyde => (S)-1-Pyrroline-5-carboxylate. L-Glutamate 5-semialdehyde <=> (S)-1-Pyrroline-5-carboxylate + H2O (R03314). Non-enzymatic.
4. (S)-1-Pyrroline-5-carboxylate => L-Proline. L-Proline + NADP+ <=> (S)-1-Pyrroline-5-carboxylate + NADPH + H+ (R01251, EC 1.5.1.2). Catalysed by pyrroline-5-carboxylate reductase: CDO33_07110.

## Arginine biosynthesis, ornithine => arginine (module M00844, complete in this genome)
1. Carbamoyl phosphate + L-Ornithine => L-Citrulline. Carbamoyl phosphate + L-Ornithine <=> Orthophosphate + L-Citrulline (R01398, EC 2.1.3.3). Catalysed by ornithine carbamoyltransferase: argF (CDO33_03035).
2. L-Citrulline + L-Aspartate => N-(L-Arginino)succinate. ATP + L-Citrulline + L-Aspartate <=> AMP + Diphosphate + N-(L-Arginino)succinate (R01954, EC 6.3.4.5). Catalysed by argininosuccinate synthase: CDO33_16585.
3. N-(L-Arginino)succinate => L-Arginine + Fumarate. N-(L-Arginino)succinate <=> Fumarate + L-Arginine (R01086, EC 4.3.2.1). Catalysed by argininosuccinate lyase: argH (CDO33_16590).

## Cysteine biosynthesis, serine => cysteine (module M00021, complete in this genome)
1. L-Serine => O-Acetyl-L-serine. L-Serine + Acetyl-CoA <=> O-Acetyl-L-serine + CoA (R00586, EC 2.3.1.30). Catalysed by serine O-acetyltransferase: cysE (CDO33_01465).
2. O-Acetyl-L-serine + Hydrogen sulfide => L-Cysteine. O-Acetyl-L-serine + Hydrogen sulfide <=> L-Cysteine + Acetate (R00897, EC 2.5.1.47). Catalysed by cysteine synthase: cysK (CDO33_09565), cysK (CDO33_17035).

## Shikimate pathway, phosphoenolpyruvate + erythrose-4P => chorismate (module M00022, partly present)
1. Phosphoenolpyruvate + D-Erythrose 4-phosphate => 2-Dehydro-3-deoxy-D-arabino-heptonate 7-phosphate. Phosphoenolpyruvate + D-Erythrose 4-phosphate + H2O <=> 2-Dehydro-3-deoxy-D-arabino-heptonate 7-phosphate + Orthophosphate (R01826, EC 2.5.1.54). Catalysed by 3-deoxy-7-phosphoheptulonate synthase: aroF (CDO33_03345), aroF (CDO33_06610).
2. 2-Dehydro-3-deoxy-D-arabino-heptonate 7-phosphate => 3-Dehydroquinate. 2-Dehydro-3-deoxy-D-arabino-heptonate 7-phosphate <=> 3-Dehydroquinate + Orthophosphate (R03083, EC 4.2.3.4). Catalysed by 3-dehydroquinate synthase: CDO33_06910.
3. 3-Dehydroquinate => 3-Dehydroshikimate. 3-Dehydroquinate <=> 3-Dehydroshikimate + H2O (R03084, EC 4.2.1.10). Catalysed by 3-dehydroquinate dehydratase II: aroQ (CDO33_06725).
4. 3-Dehydroshikimate => Shikimate. Reaction R02413. No gene is listed for this step.
5. Shikimate => Shikimate 3-phosphate. ATP + Shikimate <=> ADP + Shikimate 3-phosphate (R02412, EC 2.7.1.71). Catalysed by shikimate kinase: CDO33_00130, CDO33_10940.
6. Shikimate 3-phosphate => 5-O-(1-Carboxyvinyl)-3-phosphoshikimate. Phosphoenolpyruvate + Shikimate 3-phosphate <=> Orthophosphate + 5-O-(1-Carboxyvinyl)-3-phosphoshikimate (R03460, EC 2.5.1.19). Catalysed by 3-phosphoshikimate 1-carboxyvinyltransferase: aroA (CDO33_10945).
7. 5-O-(1-Carboxyvinyl)-3-phosphoshikimate => Chorismate. 5-O-(1-Carboxyvinyl)-3-phosphoshikimate <=> Chorismate + Orthophosphate (R01714, EC 4.2.3.5). Catalysed by chorismate synthase: CDO33_15000.

## Pentose phosphate pathway, non-oxidative phase, fructose-6P => ribose-5P (module M00007, partly present)
1. D-Fructose 6-phosphate + D-Glyceraldehyde 3-phosphate <=> D-Erythrose 4-phosphate + D-Xylulose 5-phosphate (R01067, EC 2.2.1.1). Catalysed by transketolase: CDO33_00700, CDO33_00705, CDO33_05870, CDO33_05875, CDO33_06140, CDO33_06145, CDO33_18160, CDO33_18165.
2. D-Erythrose 4-phosphate + D-Fructose 6-phosphate <=> Sedoheptulose 7-phosphate + D-Glyceraldehyde 3-phosphate. Reaction R08575. No gene is listed for this step.
3. Sedoheptulose 7-phosphate + D-Glyceraldehyde 3-phosphate <=> D-Ribose 5-phosphate + D-Xylulose 5-phosphate (R01641, EC 2.2.1.1). Catalysed by transketolase: CDO33_00700, CDO33_00705, CDO33_05870, CDO33_05875, CDO33_06140, CDO33_06145, CDO33_18160, CDO33_18165.
4. D-Xylulose 5-phosphate <=> D-Ribulose 5-phosphate. D-Ribulose 5-phosphate <=> D-Xylulose 5-phosphate (R01529, EC 5.1.3.1). Catalysed by ribulose-phosphate 3-epimerase: CDO33_05015.
5. D-Ribulose 5-phosphate <=> D-Ribose 5-phosphate. D-Ribose 5-phosphate <=> D-Ribulose 5-phosphate (R01056, EC 5.3.1.6). Catalysed by ribose 5-phosphate isomerase B: rpiB (CDO33_06160), rpiB (CDO33_19240).

## Phenylalanine biosynthesis, chorismate => phenylpyruvate => phenylalanine (module M00024, partly present)
1. Chorismate <=> Prephenate (R01715, EC 5.4.99.5). Catalysed by chorismate mutase: aroH (CDO33_07245); chorismate mutase: CDO33_16330.
2. Prephenate => Phenylpyruvate. Prephenate <=> Phenylpyruvate + H2O + CO2 (R01373, EC 4.2.1.51). Catalysed by prephenate dehydratase: CDO33_00565.
3. Phenylpyruvate => L-Phenylalanine. L-Phenylalanine + 2-Oxoglutarate <=> Phenylpyruvate + L-Glutamate (R00694, EC 2.6.1.1, 2.6.1.9). Catalysed by histidinol-phosphate aminotransferase: CDO33_17970; aspartate aminotransferase: CDO33_05025.

## Tyrosine biosynthesis, chorismate => HPP => tyrosine (module M00025, partly present)
1. Chorismate => Prephenate. Reaction R01715 (aroH, CDO33_16330), as in step 1 of module M00024.
2. Prephenate => 3-(4-Hydroxyphenyl)pyruvate. Prephenate + NAD+ <=> 3-(4-Hydroxyphenyl)pyruvate + CO2 + NADH + H+ (R01728, EC 1.3.1.12). Catalysed by prephenate dehydrogenase: CDO33_03340.
3. 3-(4-Hydroxyphenyl)pyruvate => L-Tyrosine. L-Tyrosine + 2-Oxoglutarate <=> 3-(4-Hydroxyphenyl)pyruvate + L-Glutamate (R00734, EC 2.6.1.1, 2.6.1.9). Catalysed by histidinol-phosphate aminotransferase: CDO33_17970; aspartate aminotransferase: CDO33_05025.

## Isoleucine biosynthesis, pyruvate => 2-oxobutanoate (module M00535, partly present)
1. Pyruvate => (R)-2-Methylmalate. Reaction R07399. No gene is listed for this step.
2. (R)-2-Methylmalate => 2-Methylmaleate. (R)-2-Methylmalate <=> 2-Methylmaleate + H2O (R03896, EC 4.2.1.35). Catalysed by 3-isopropylmalate/(R)-2-methylmalate dehydratase large subunit: leuC (CDO33_00830); 3-isopropylmalate/(R)-2-methylmalate dehydratase small subunit: leuD (CDO33_00835).
3. 2-Methylmaleate => D-erythro-3-Methylmalate. 2-Methylmaleate + H2O <=> D-erythro-3-Methylmalate (R03898, EC 4.2.1.35). Catalysed by 3-isopropylmalate/(R)-2-methylmalate dehydratase large subunit: leuC; 3-isopropylmalate/(R)-2-methylmalate dehydratase small subunit: leuD.
4. D-erythro-3-Methylmalate => 2-Oxobutanoate. 2-Oxobutanoate + CO2 + NADH + H+ <=> D-erythro-3-Methylmalate + NAD+ (R00994, EC 1.1.1.85). Catalysed by 3-isopropylmalate dehydrogenase: leuB (CDO33_00840).

## Formaldehyde assimilation, ribulose monophosphate pathway (module M00345, partly present)
1. D-Ribulose 5-phosphate + Formaldehyde <=> D-arabino-Hex-3-ulose 6-phosphate. Reaction R05338. No gene is listed for this step.
2. D-arabino-Hex-3-ulose 6-phosphate <=> D-Fructose 6-phosphate. Reaction R05339. No gene is listed for this step.
3. D-Fructose 6-phosphate <=> D-Fructose 1,6-bisphosphate. ATP + D-Fructose 6-phosphate <=> ADP + D-Fructose 1,6-bisphosphate (R00756, EC 2.7.1.11). Catalysed by 6-phosphofructokinase 1: pfkA (CDO33_05705); ATP-dependent phosphofructokinase / diphosphate-dependent phosphofructokinase: CDO33_15150, CDO33_15915.
4. D-Fructose 1,6-bisphosphate <=> D-Glyceraldehyde 3-phosphate. D-Fructose 1,6-bisphosphate <=> Glycerone phosphate + D-Glyceraldehyde 3-phosphate (R01068, EC 4.1.2.13). Catalysed by fructose-bisphosphate aldolase, class II: fba (CDO33_15910).

## Further reactions
* N-Succinyl-2-L-amino-6-oxoheptanedioate => N-Succinyl-LL-2,6-diaminoheptanedioate. N-Succinyl-LL-2,6-diaminoheptanedioate + 2-Oxoglutarate <=> N-Succinyl-2-L-amino-6-oxoheptanedioate + L-Glutamate (R04475, EC 2.6.1.17). Catalysed by acetylornithine/N-succinyldiaminopimelate aminotransferase: CDO33_03050.
* L-2-Amino-6-oxoheptanedioate => meso-2,6-Diaminoheptanedioate. meso-2,6-Diaminoheptanedioate + NADP+ + H2O <=> L-2-Amino-6-oxoheptanedioate + Ammonia + NADPH + H+ (R02755, EC 1.4.1.16). Catalysed by diaminopimelate dehydrogenase: CDO33_04005.
* L-Methionine => S-Adenosyl-L-methionine. Orthophosphate + Diphosphate + S-Adenosyl-L-methionine <=> ATP + L-Methionine + H2O (R00177, EC 2.5.1.6). Catalysed by S-adenosylmethionine synthetase: CDO33_00600.
* S-Adenosyl-L-homocysteine => S-Ribosyl-L-homocysteine. S-Adenosyl-L-homocysteine + H2O <=> S-Ribosyl-L-homocysteine + Adenine (R00194, EC 3.2.2.9). Catalysed by adenosylhomocysteine nucleosidase: CDO33_10175.
* O-Phospho-L-homoserine => L-Threonine. O-Phospho-L-homoserine + H2O <=> L-Threonine + Orthophosphate (R01466, EC 4.2.3.1). Catalysed by threonine synthase: CDO33_16340.
* 3-Phospho-D-glycerate <=> 3-Phosphonooxypyruvate. 3-Phospho-D-glycerate + NAD+ <=> 3-Phosphonooxypyruvate + NADH + H+ (R01513, EC 1.1.1.95). Catalysed by D-3-phosphoglycerate dehydrogenase / 2-oxoglutarate reductase: CDO33_09440.
* L-Arogenate => L-Phenylalanine. L-Arogenate <=> L-Phenylalanine + H2O + CO2 (R00691, EC 4.2.1.51). Catalysed by prephenate dehydratase: CDO33_00565.
* D-Ribose 5-phosphate => 5-Phospho-alpha-D-ribose 1-diphosphate. ATP + D-Ribose 5-phosphate <=> AMP + 5-Phospho-alpha-D-ribose 1-diphosphate (R01049, EC 2.7.6.1). Catalysed by ribose-phosphate pyrophosphokinase: CDO33_00270, CDO33_04655.
* 3-Methyl-2-oxobutanoic acid => alpha-Isopropylmalate. alpha-Isopropylmalate + CoA <=> Acetyl-CoA + 3-Methyl-2-oxobutanoic acid + H2O (R01213, EC 2.3.3.13). Catalysed by 2-isopropylmalate synthase: CDO33_18635, CDO33_18640.
* alpha-Isopropylmalate => (2R,3S)-3-Isopropylmalate. (2R,3S)-3-Isopropylmalate <=> alpha-Isopropylmalate (R10170, EC 4.2.1.33). Catalysed by 3-isopropylmalate/(R)-2-methylmalate dehydratase large subunit: leuC; 3-isopropylmalate/(R)-2-methylmalate dehydratase small subunit: leuD.
* (2R,3S)-3-Isopropylmalate => 4-Methyl-2-oxopentanoate. (2R,3S)-3-Isopropylmalate + NAD+ <=> 4-Methyl-2-oxopentanoate + CO2 + NADH + H+ (R10052, EC 1.1.1.85). Catalysed by 3-isopropylmalate dehydrogenase: leuB.
* L-Aspartate <=> Oxaloacetate. L-Aspartate + 2-Oxoglutarate <=> Oxaloacetate + L-Glutamate (R00355, EC 2.6.1.1). Catalysed by aspartate aminotransferase: CDO33_05025.
* L-Aspartate => L-Asparagine. ATP + L-Aspartate + Ammonia <=> AMP + Diphosphate + L-Asparagine (R00483, EC 6.3.1.1). Catalysed by aspartate--ammonia ligase: CDO33_14235.
* L-Aspartate => L-Asparagine. ATP + L-Aspartate + L-Glutamine + H2O <=> AMP + Diphosphate + L-Asparagine + L-Glutamate (R00578, EC 6.3.5.4). Catalysed by asparagine synthase (glutamine-hydrolysing): CDO33_04205, asnB (CDO33_04900).
* L-Glutamate => L-Glutamine. ATP + L-Glutamate + Ammonia <=> ADP + Orthophosphate + L-Glutamine (R00253, EC 6.3.1.2). Catalysed by glutamine synthetase: CDO33_00485, CDO33_10505, glnA (CDO33_18010).
* L-Glutamine => L-Glutamate. 2 L-Glutamate + NADP+ <=> L-Glutamine + 2-Oxoglutarate + NADPH + H+ (R00114, EC 1.4.1.13). Catalysed by glutamate synthase (NADPH) large chain: CDO33_06005; glutamate synthase (NADPH) small chain: CDO33_06010, gltA (CDO33_15275).
* L-Threonine <=> Glycine. L-Threonine <=> Glycine + Acetaldehyde (R00751, EC 4.1.2.48). Catalysed by threonine aldolase: CDO33_11215.
* Glycine <=> L-Serine. 5,10-Methylenetetrahydrofolate + Glycine + H2O <=> Tetrahydrofolate + L-Serine (R00945, EC 2.1.2.1). Catalysed by glycine hydroxymethyltransferase: CDO33_08905.
* L-Serine => Pyruvate. L-Serine <=> Pyruvate + Ammonia (R00220, EC 4.3.1.17). Catalysed by L-serine dehydratase: sdaAA (CDO33_16495), sdaAB (CDO33_16500).
* (S)-1-Pyrroline-5-carboxylate => L-Proline. L-Proline + NAD+ <=> (S)-1-Pyrroline-5-carboxylate + NADH + H+ (R01248, EC 1.5.1.2). Catalysed by pyrroline-5-carboxylate reductase: CDO33_07110.
* O-Phospho-L-serine => L-Cysteine. O-Phospho-L-serine + Hydrogen sulfide <=> L-Cysteine + Orthophosphate (R07274, EC 2.5.1.47). Catalysed by cysteine synthase: cysK.
* L-Histidinol => L-Histidine. L-Histidinol + 2 NAD+ + H2O <=> L-Histidine + 2 NADH + 2 H+ (R01158, EC 1.1.1.23). Catalysed by histidinol dehydrogenase: hisD.
* L-Leucine <=> 4-Methyl-2-oxopentanoate. L-Leucine + 2-Oxoglutarate <=> 4-Methyl-2-oxopentanoate + L-Glutamate (R01090, EC 2.6.1.42). Catalysed by branched-chain amino acid aminotransferase: CDO33_04690, CDO33_06695.

## Modules complete in this genome
* Lysine biosynthesis, DAP dehydrogenase pathway, aspartate => lysine (M00526)
* Lysine biosynthesis, DAP aminotransferase pathway, aspartate => lysine (M00527)
* Valine/isoleucine biosynthesis, pyruvate => valine / 2-oxobutanoate => isoleucine (M00019)
* Cysteine biosynthesis, serine => cysteine (M00021)
* Tryptophan biosynthesis, chorismate => tryptophan (M00023)
* Histidine biosynthesis, PRPP => histidine (M00026)
* Ornithine biosynthesis, glutamate => ornithine (M00028)
* Citrate cycle, first carbon oxidation, oxaloacetate => 2-oxoglutarate (M00010)
* Glycolysis, core module involving three-carbon compounds (M00002)
* PRPP biosynthesis, ribose-5P => PRPP (M00005)
* Proline biosynthesis, glutamate => proline (M00015)
* Methionine biosynthesis, aspartate => homoserine => methionine (M00017)
* Leucine biosynthesis, 2-oxoisovalerate => 2-oxoisocaproate (M00432)
* Arginine biosynthesis, ornithine => arginine (M00844)
